Lactobacillus collinoides DSM 20515 = JCM 1123 (Tjmoutinho/Lactobacillus), a genome-scale metabolic model of Secundilactobacillus collinoides DSM 20515 = JCM 1123: subsystems with one or two reactions
The model file names no subsystems; reactions are grouped by the subsystem or pathway that their identifiers have in BiGG, VMH, KEGG or MetaCyc, so a group may be only a fragment of its pathway.

S-adenosyl-L-methionine cycle I
- S-Ribosylhomocysteine => Homocysteine + 4-5-dihydroxy-2-3-pentanedione in the cytosol. S-ribosylhomocysteine lyase (EC 4.4.1.21), encoded by 1423733_._4_._peg_._1097 or 1423733_._4_._peg_._1960.

homospermidine biosynthesis
- Putrescine + Spermidine <=> 1,3-Propanediamine + Homospermidine in the cytosol. Spermidine:putrescine 4-aminobutyltransferase (propane-1,3-diamine-forming) (EC 2.5.1.44, 2.5.1.45), encoded by 1423733_._4_._peg_._3049.

Ethylbenzene degradation
- H2O + 2-Hydroxy-6-oxo-octa-2,4-dienoate <=> H+ + Propionate + Oxopent-4-enoate in the cytosol. 2-Hydroxy-6-oxo-octa-2,4-dienoate acylhydrolase (EC 3.7.1.-), encoded by 1423733_._4_._peg_._2343.

(aminomethyl)phosphonate degradation
- H2O + PPi => 2 Phosphate + H+ in the cytosol. diphosphate phosphohydrolase (EC 3.6.1.1), encoded by 1423733_._4_._peg_._466.

Tropane, piperidine and pyridine alkaloid biosynthesis
- 2 Putrescine <=> NH3 + Homospermidine in the cytosol. Putrescine:putrescine 4-aminobutyltransferase (ammonia-forming) (EC 2.5.1.44), encoded by 1423733_._4_._peg_._3049.

Phosphonate and phosphinate metabolism
- CTP + Ciliatine <=> PPi + H+ + CMPciliatine in the cytosol. CTP:ethanolamine-phosphate cytidylyltransferase (EC 2.7.7.14), encoded by 1423733_._4_._peg_._245.
- Pyruvate + Ciliatine <=> L-Alanine + Phosphonoacetaldehyde in the cytosol. (2-Aminoethyl)phosphonate:pyruvate aminotransferase (EC 2.6.1.37), encoded by 1423733_._4_._peg_._2873 or 1423733_._4_._peg_._3221.

2-deoxy-D-glucose 6-phosphate degradation
- NAD + 2-Deoxy-D-gluconate <=> NADH + H+ + 3-Dehydro-2-deoxy-D-gluconate in the cytosol. 2-deoxy-D-gluconate 3-dehydrogenase (EC 1.1.1.125), encoded by 1423733_._4_._peg_._1688 or 1423733_._4_._peg_._2941 or 1423733_._4_._peg_._3397.

poly(ribitol phosphate) wall teichoic acid biosynthesis I (B. subtilis)
- UDP-N-acetyl-D-mannosamine + Undecaprenyl diphospho N-acetyl-glucosamine <=> UDP + N-Acetyl-beta-D-mannosaminyl-1,4-N-acetyl-D- glucosaminyldiphosphoundecaprenol in the cytosol. UDP-N-acetyl-D-mannosamine:N-acetyl-beta-D-glucosaminyldiphosphoundecaprenol beta-1,4-N-acetylmannosaminyltransferase (EC 2.4.1.187), encoded by 1423733_._4_._peg_._2480.

Steroid biosynthesis
- S-Adenosyl-L-methionine + Cycloartenol <=> S-Adenosyl-homocysteine + H+ + 24-Methylenecycloartanol in the cytosol. rxn07312 (EC 2.1.1.41), encoded by 1423733_._4_._peg_._443.
- S-Adenosyl-L-methionine + Zymosterol <=> S-Adenosyl-homocysteine + H+ + Fecosterol in the cytosol. S-Adenosyl-L-methionine:zymosterol C-methyltransferase (EC 2.1.1.41), encoded by 1423733_._4_._peg_._443.

fructan biosynthesis
- 2 Sucrose <=> D-Glucose + 1F-beta-D-Fructosylsucrose in the cytosol. sucrose:sucrose 1'-beta-D-fructosyltransferase (EC 2.4.1.99), encoded by 1423733_._4_._peg_._2318 or 1423733_._4_._peg_._2479.

glycerol degradation I
- Glycerol [cytosol] <=> Glycerol [extracellular]. glycerol transport in/out via diffusion reversible, encoded by 1423733_._4_._peg_._1687 or 1423733_._4_._peg_._2829 or 1423733_._4_._peg_._3351.

citrate lyase activation
- ATP + Dephospho-CoA <=> Adenine + 2'-(5''-triphosphoribosyl)-3'-dephospho-CoA in the cytosol. ATP:3'-dephospho-CoA 5-triphosphoribosyltransferase (EC 2.4.2.52, 2.7.8.25), encoded by 1423733_._4_._peg_._695.

Clavulanic acid biosynthesis
- L-Arginine + Glyceraldehyde3-phosphate <=> Phosphate + H+ + L-N2-(2-Carboxyethyl)arginine in the cytosol. rxn03762 (EC 2.5.1.66), encoded by 1423733_._4_._peg_._705 or 1423733_._4_._peg_._945.

Aminobenzoate degradation
- H2O + Benzamide => NH3 + Benzoate in the cytosol. Acylamide aminohydrolase (EC 3.5.1.4), encoded by 1423733_._4_._peg_._1096.
- H2O + Dihydrophloroglucinol <=> H+ + 3-Hydroxy-5-oxohexanoate in the cytosol. rxn07622 (EC 3.7.1.-), encoded by 1423733_._4_._peg_._2343.

acetyl-CoA fermentation to butanoate II
- NADP + 3-Hydroxybutanoyl-CoA <=> NADPH + 2 H+ + Acetoacetyl-CoA in the cytosol. (S)-3-Hydroxybutanoyl-CoA:NADP+ oxidoreductase (EC 1.1.1.157, 1.1.1.36), encoded by 1423733_._4_._peg_._1473 or 1423733_._4_._peg_._1799 or 1423733_._4_._peg_._3340.

Synthesis and degradation of ketone bodies
- H2O + Acetyl-CoA + Acetoacetyl-CoA => CoA + H+ + HMG-CoA in the cytosol. acetyl-CoA:acetoacetyl-CoA C-acetyltransferase (thioester-hydrolysing, carboxymethyl-forming) (EC 2.3.3.10, 4.1.3.5), encoded by 1423733_._4_._peg_._1291.

1,3-propanediol biosynthesis (engineered)
- D-Glucose [extracellular] + H+ [extracellular] <=> D-Glucose [cytosol] + H+ [cytosol]. D-glucose transport in via proton symport, encoded by 1423733_._4_._peg_._1945.

Arachidonic acid metabolism
- 2 GSH + 15(S)-HPETE <=> H2O + Oxidized glutathione + 15(S)-HETE in the cytosol. Glutathione: 15-HPETE oxidoreductase (EC 1.11.1.9), encoded by 1423733_._4_._peg_._3299.
- 2 GSH + 5(S)-HPETE <=> H2O + Oxidized glutathione + 5-HETE in the cytosol. Glutathione: 5-HPETE oxidoreductase (EC 1.11.1.9), encoded by 1423733_._4_._peg_._3299.

Lipoic acid metabolism
- ATP + Lipoate <=> PPi + Lipoyl-AMP in the cytosol. ATP:lipoate adenylyltransferase (EC 2.7.7.63), encoded by 1423733_._4_._peg_._1161 or 1423733_._4_._peg_._3038 or 1423733_._4_._peg_._3039.

DDT degradation
- H2O + 6-Oxo-2-hydroxy-7-(4'-chlorophenyl)-3,8,8-trichloroocta-2E,4E,7E- trienoate <=> H+ + 2-(4'-Chlorophenyl)-3,3-dichloropropenoate + 2-Hydroxy-3-chloropenta-2,4-dienoate in the cytosol. rxn06905 (EC 3.7.1.-), encoded by 1423733_._4_._peg_._2343.

Selenocompound metabolism
- H+ + Selenophosphate + L-Seryl-tRNA(Sec) <=> Phosphate + L-Selenocysteinyl-tRNA(Sec) in the cytosol. selenophosphate:L-seryl-tRNASec selenium transferase (EC 2.9.1.1), encoded by 1423733_._4_._peg_._2371.

superoxide radicals degradation
- 2 H+ + 2 O2- => O2 + H2O2 in the cytosol. Superoxide:superoxide oxidoreductase (EC 1.15.1.1), encoded by 1423733_._4_._peg_._90.

Chloroalkane and chloroalkene degradation
- NAD + trans-3-Chloro-2-propene-1-ol <=> NADH + H+ + 3-Chloroallyl aldehyde in the cytosol. trans-3-Chloro-2-propene-1-ol:NAD+ oxidoreductase (EC 1.1.1.1), encoded by 1423733_._4_._peg_._2161 or 1423733_._4_._peg_._253 or 1423733_._4_._peg_._2698 or 1423733_._4_._peg_._2861 or 1423733_._4_._peg_._3019 or 1423733_._4_._peg_._3222 or 1423733_._4_._peg_._358 or 1423733_._4_._peg_._359 or 1423733_._4_._peg_._393 or 1423733_._4_._peg_._460.
- NAD + cis-3-Chloro-2-propene-1-ol <=> NADH + H+ + cis-3-Chloroallyl aldehyde in the cytosol. cis-3-Chloro-2-propene-1-ol:NAD+ oxidoreductase (EC 1.1.1.1), encoded by 1423733_._4_._peg_._2161 or 1423733_._4_._peg_._253 or 1423733_._4_._peg_._2698 or 1423733_._4_._peg_._2861 or 1423733_._4_._peg_._3019 or 1423733_._4_._peg_._3222 or 1423733_._4_._peg_._358 or 1423733_._4_._peg_._359 or 1423733_._4_._peg_._393 or 1423733_._4_._peg_._460.

Flavone and flavonol biosynthesis
- S-Adenosyl-L-methionine + Apigenin <=> S-Adenosyl-homocysteine + H+ + Acacetin in the cytosol. S-Adenosyl-L-methionine:5,7,4'-trihydroxyflavone 4'-O-methyltransferase (EC 2.1.1.75), encoded by 1423733_._4_._peg_._1011 or 1423733_._4_._peg_._2583.

rubber biosynthesis
- Isopentenyldiphosphate + Farnesyldiphosphate => PPi + H+ + trans,trans,cis-Geranylgeranyl diphosphate in the cytosol. Farnesyl diphosphate:Isopentenyl diphosphate farnesyl cistransferase (EC 2.5.1.-), encoded by 1423733_._4_._peg_._1307.

Nitrogen metabolism
- H2O + NADP + Nitrite <=> NADPH + H+ + Nitrate in the cytosol. nitrite:NADP+ oxidoreductase (EC 1.7.1.2, 1.7.1.3), encoded by 1423733_._4_._peg_._1524.

sophoraflavanone G biosynthesis
- DMAPP + Leachianone G <=> PPi + H+ + Sophoraflavanone G in the cytosol. dimethylallyl-diphosphate:leachianone-G 2''-dimethylallyltransferase (EC 2.5.1.71), encoded by 1423733_._4_._peg_._672.

heterolactic fermentation
- NAD + 6-Phospho-D-gluconate <=> NADH + CO2 + D-Ribulose5-phosphate in the cytosol. rxn11040 (EC 1.1.1.343, 1.1.1.44), encoded by 1423733_._4_._peg_._1494 or 1423733_._4_._peg_._302.

ATP biosynthesis
- ADP [cytosol] + Phosphate [cytosol] + 4 H+ [extracellular] <=> H2O [cytosol] + ATP [cytosol] + 3 H+ [cytosol]. F(1)-ATPase (EC 3.6.3.14, 7.1.2.2), encoded by 1423733_._4_._peg_._699 and 1423733_._4_._peg_._700 and 1423733_._4_._peg_._701 and 1423733_._4_._peg_._702 and 1423733_._4_._peg_._703.

adenosylcobalamin biosynthesis II (aerobic)
- S-Adenosyl-L-methionine + UroporphyrinogenIII <=> S-Adenosyl-homocysteine + H+ + Precorrin 1 in the cytosol. S-adenosyl-L-methionine:uroporphyrinogen-III C-methyltransferase (EC 2.1.1.107), encoded by 1423733_._4_._peg_._2340.
- S-Adenosyl-L-methionine + Precorrin 1 <=> S-Adenosyl-homocysteine + Precorrin 2 in the cytosol. S-adenosyl-L-methionine:precorrin-1 C-methyltransferase (EC 2.1.1.107), encoded by 1423733_._4_._peg_._2340.

Carbon fixation in photosynthetic organisms
- Phosphate + D-fructose-6-phosphate => H2O + Acetylphosphate + D-Erythrose4-phosphate in the cytosol. D-fructose-6-phosphate D-erythrose-4-phosphate-lyase (adding phosphate; acetyl-phosphate-forming) (EC 4.1.2.22), encoded by 1423733_._4_._peg_._3027.
- D-fructose-6-phosphate + Glyceraldehyde3-phosphate <=> D-Xylulose5-phosphate + D-Erythrose4-phosphate in the cytosol. D-Fructose 6-phosphate:D-glyceraldehyde-3-phosphate glycolaldehyde transferase (EC 2.2.1.1), encoded by 1423733_._4_._peg_._1686.

D-Alanine metabolism
- L-Alanine <=> D-Alanine in the cytosol. alanine racemase (EC 5.1.1.1), encoded by 1423733_._4_._peg_._937 or 1423733_._4_._peg_._308.
- ATP + 2 D-Alanine => ADP + Phosphate + H+ + Ala-Ala in the cytosol. D-AlanineD-Alanine ligase (ADP-forming) (EC 6.3.2.4), no gene assigned.

Dioxin degradation
- H2O + 2-Hydroxy-6-oxo-(2'-aminophenyl)-hexa-2,4-dienoate <=> H+ + Anthranilate + Oxopent-4-enoate in the cytosol. 2-Hydroxy-6-oxo-(2'-aminophenyl)-hexa-2,4-dienoate benzoylhydrolase (EC 3.7.1.-, 3.7.1.13), encoded by 1423733_._4_._peg_._2343.

Lipopolysaccharide biosynthesis
- CTP + KDO => PPi + H+ + CMP-KDO in the cytosol. CTP:3-deoxy-D-manno-octulosonate cytidylyltransferase (EC 2.7.7.38), encoded by 1423733_._4_._peg_._1308.

superpathway of methylglyoxal degradation
- D-Lactate + Ubiquinone-8 => Pyruvate + Ubiquinol-8 in the cytosol. D-lactate dehydrogenase (EC 1.1.-.-, 1.1.2.4, 1.1.5.-), encoded by 1423733_._4_._peg_._1300 or 1423733_._4_._peg_._2445 or 1423733_._4_._peg_._2663 or 1423733_._4_._peg_._3488.

aerobic respiration I (cytochrome c)
- NADH + H+ + Ubiquinone-8 => NAD + Ubiquinol-8 in the cytosol. dihydronicotinamide adenine dinucleotide-coenzyme Q reductase (EC 1.6.5.2, 1.6.5.3, 1.6.5.9), encoded by 1423733_._4_._peg_._3211.

Xylene degradation
- H2O + 2-Hydroxy-6-oxo-7-methylocta-2,4-dienoate <=> H+ + Oxopent-4-enoate + Isobutyrate in the cytosol. 2-Hydroxy-6-oxo-7-methylocta-2,4-dienoate acylhydrolase (EC 3.7.1.-), encoded by 1423733_._4_._peg_._2343.
- Acetate + H+ + Oxopent-4-enoate <=> H2O + 2-Hydroxy-6-oxo-hept-2,4-dienoate in the cytosol. 2-hydroxymuconic semi-aldehyde (m-xylene) (EC 3.7.1.-), encoded by 1423733_._4_._peg_._2343.

dibenzothiophene desulfurization
- H2O + 2'-Hydroxybiphenyl-2-sulfinate <=> Sulfite + 2-Biphenylol in the cytosol. 2'-hydroxybiphenyl-2-sulfinate sulfohydrolase (EC 3.13.1.3), encoded by 1423733_._4_._peg_._1555 or 1423733_._4_._peg_._1556.

lactose degradation II
- H2O + 3-Ketolactose <=> beta-D-Glucose + 3-Keto-beta-D-galactose in the cytosol. 3-Ketolactose galactohydrolase (EC 3.2.1.23), encoded by 1423733_._4_._peg_._2071 or 1423733_._4_._peg_._2681.

Toluene degradation
- NAD + (Hydroxymethylphenyl)succinyl-CoA <=> NADH + H+ + Benzoylsuccinyl-CoA in the cytosol. (3S)-3-Hydroxyacyl-CoA:NAD+ oxidoreductase (EC 1.1.1.35), encoded by 1423733_._4_._peg_._1473 or 1423733_._4_._peg_._1799 or 1423733_._4_._peg_._2696 or 1423733_._4_._peg_._3340.

Carotenoid biosynthesis
- Violaxanthin <=> Neoxanthin in the cytosol. violaxanthin-neoxanthin isomerase (epoxide-opening) (EC 5.3.99.9), encoded by 1423733_._4_._peg_._1007 or 1423733_._4_._peg_._2463.
- 9'-cis-Neoxanthin <=> 9-cis-Violaxanthin in the cytosol. violaxanthin-neoxanthin isomerase (epoxide-opening) (EC 5.3.99.9), encoded by 1423733_._4_._peg_._1007 or 1423733_._4_._peg_._2463.

Cyanoamino acid metabolism
- (Z)-Phenylacetaldehyde oxime <=> H2O + Benzyl cyanide in the cytosol. (Z)-phenylacetaldehyde-oxime hydro-lyase (EC 4.99.1.7), encoded by 1423733_._4_._peg_._937.

ophiobolin F biosynthesis
- Isopentenyldiphosphate + Geranylgeranyl diphosphate => PPi + H+ + pendp in the cytosol. geranylgeranyl-diphosphate:isopentenyl-diphosphate transtransferase (EC 2.5.1.81), encoded by 1423733_._4_._peg_._1258.

Metabolism of xenobiotics by cytochrome P450
- NADH + H+ + Chloral hydrate <=> H2O + NAD + Trichloroethanol in the cytosol. Trichloroethanol:NAD+ oxidoreductase (EC 1.1.1.1), encoded by 1423733_._4_._peg_._2161 or 1423733_._4_._peg_._253 or 1423733_._4_._peg_._2698 or 1423733_._4_._peg_._2861 or 1423733_._4_._peg_._3019 or 1423733_._4_._peg_._3222 or 1423733_._4_._peg_._358 or 1423733_._4_._peg_._359 or 1423733_._4_._peg_._393 or 1423733_._4_._peg_._460.

Glycosphingolipid biosynthesis - ganglio series
- CMP-N-acetylneuraminate + GM3 <=> CMP + H+ + GD3 in the cytosol. CMP-N-acetylneuraminate:alpha-N-acetylneuraminyl-2,3-beta-D-galactoside alpha-2,8-N-acetylneuraminyltransferase (EC 2.4.99.8), encoded by 1423733_._4_._peg_._637.
- H2O + GM1 <=> Galactose + GM2 in the cytosol. D-Galactosyl-N-acetyl-D-galactosaminyl-(N-acetylneuraminyl)-D- galactosyl-D-glucosylceramide galactohydrolase (EC 3.2.1.23), encoded by 1423733_._4_._peg_._2071 or 1423733_._4_._peg_._2681.

L-methionine salvage from L-homocysteine
- Homocysteine + S-Methyl-L-methionine <=> 2 L-Methionine + H+ in the cytosol. S-methylmethionine homocysteine transmethylase (EC 2.1.1.10), encoded by 1423733_._4_._peg_._1235.

Zeatin biosynthesis
- ATP + DMAPP <=> PPi + H+ + Isopentenyl-ATP in the cytosol. 2-Isopentenyl-diphosphate:ATP delta2-isopentenyltransferase (EC 2.5.1.-, 2.5.1.112), encoded by 1423733_._4_._peg_._2987.
- ADP + DMAPP <=> PPi + H+ + Isopentenyl-ADP in the cytosol. 2-Isopentenyl-diphosphate:ADP delta2-isopentenyltransferase (EC 2.5.1.-, 2.5.1.112), encoded by 1423733_._4_._peg_._2987.

long-chain fatty acid activation
- ATP + CoA + ocdca => PPi + AMP + H+ + strcoa in the cytosol. acyl-coenzyme A ligase (EC 6.2.1.3), encoded by 1423733_._4_._peg_._217.
- ATP + CoA + Myristic acid => PPi + AMP + H+ + Myristoyl-CoA in the cytosol. acyl-coenzyme A ligase (EC 6.2.1.3), encoded by 1423733_._4_._peg_._217.

L-lysine biosynthesis V
- NADPH + H+ + N2-Acetyl-L-aminoadipyl-delta-phosphate => NADP + Phosphate + N2-Acetyl-L-aminoadipate semialdehyde in the cytosol. rxn04658 (EC 1.2.1.-), encoded by 1423733_._4_._peg_._2020.

Sesquiterpenoid and triterpenoid biosynthesis
- Farnesyldiphosphate <=> PPi + H+ + alpha-Farnesene in the cytosol. (2E,6E)-farnesyl-diphosphate lyase [(3E,6E)-alpha-farnesene-forming] (EC 4.2.3.46), encoded by 1423733_._4_._peg_._2989.

Drug metabolism - other enzymes
- PRPP + 5-FU <=> PPi + 5-Fluorouridine monophosphate in the cytosol. 5-fluorouridine monophosphate:diphosphate phospho-alpha-D-ribosyl-transferase (EC 2.4.2.10), encoded by 1423733_._4_._peg_._340.
- H2O + H+ + 5'-Deoxy-5-fluorocytidine <=> NH3 + Doxifluridine in the cytosol. 5'-deoxy-5-fluorocytidine aminohydrolase (EC 3.5.4.5), encoded by 1423733_._4_._peg_._2736 or 1423733_._4_._peg_._640.

Styrene degradation
- H2O + Acrylamide => NH3 + Acrylate in the cytosol. AMID5 (EC 3.5.1.4), encoded by 1423733_._4_._peg_._1096.

C5-Branched dibasic acid metabolism
- CO2 + 2-Oxobutyrate <=> H+ + Methyloxaloacetate in the cytosol. methyloxaloacetate carboxy-lyase (2-oxobutanoate-forming) (EC 4.1.1.3), encoded by 1423733_._4_._peg_._589.

sedoheptulose bisphosphate bypass
- ATP + Sedoheptulose7-phosphate <=> ADP + H+ + Sedoheptulose 1,7-bisphosphate in the cytosol. ATP:Sedoheptulose 7-phosphate 1-phosphotransferase (EC 2.7.1.11), encoded by 1423733_._4_._peg_._1396 or 1423733_._4_._peg_._326.

pentose phosphate pathway (oxidative branch) I
- NADP + D-glucose-6-phosphate <=> NADPH + H+ + 6-phospho-D-glucono-1-5-lactone in the cytosol. D-glucose-6-phosphate:NADP+ 1-oxidoreductase (EC 1.1.1.363, 1.1.1.49), encoded by 1423733_._4_._peg_._2977.

superpathway of pentose and pentitol degradation
- D-Arabinonate <=> H2O + 2-Dehydro-3-deoxy-D-xylonate in the cytosol. D-Arabinonate hydro-lyase (EC 4.2.1.5), encoded by 1423733_._4_._peg_._2501.

L-isoleucine degradation I
- NAD + CoA + 3MOP => NADH + CO2 + 2-Methylbutyryl-CoA in the cytosol. (S)-3-methyl-2-oxopentanoate:NAD+ 2-oxidoreductase (CoA-methylbutanoylating) (EC 1.2.1.-, 1.2.1.25), no gene assigned.

L-leucine degradation I
- NAD + CoA + 4MOP => NADH + CO2 + Isovaleryl-CoA in the cytosol. 4-methyl-2-oxopentanoate:NAD+ oxidoreductase (CoA-mehtylpropanoylating) (EC 1.2.1.25), no gene assigned.

enterobacterial common antigen biosynthesis
- UDP-N-acetylglucosamine + Undecaprenylphosphate => UMP + Undecaprenyl diphospho N-acetyl-glucosamine in the cytosol. UDP-N-acetyl-D-glucosamine:undecaprenyl-phosphate N-acetyl-D-glucosamine phosphotransferase (EC 2.7.8.33), no gene assigned.